SRR9205623.asm1 (Gibbons-Lab/2021_microbiome_course_data): Inorganic Ion Transport and Metabolism
Organism: an organism or community that the file does not name
51 reactions and 35 genes.
The model file names no subsystems; reactions are grouped by the subsystem or pathway that their identifiers have in BiGG, VMH, KEGG or MetaCyc, so a group may be only a fragment of its pathway.

1. Calcium / sodium antiporter (1:1)
   Calcium [cytosol] + Sodium [periplasm] ⇌ Calcium [periplasm] + Sodium [cytosol]
   Genes: k141_25_165

2. Iron (II) transport via ABC system (periplasm)
   ATP [cytosol] + Fe2+ [periplasm] + H2O [cytosol] → ADP [cytosol] + Fe2+ [cytosol] + H+ [cytosol] + Phosphate [cytosol]
   Genes: k141_31_44 or (k141_46_142 and k141_56_112)

3. Ferroxidase, EC 1.16.3.1
   4 Fe2+ + 4 H+ + O2 → 4 Iron (Fe3+) + 2 H2O  (cytosol)
   Genes: k141_56_348

4. Iron (II) transport in via proton symport (periplasm)
   Fe2+ [periplasm] + H+ [periplasm] → Fe2+ [cytosol] + H+ [cytosol]
   Genes: k141_63_31

5. Iron (+2) transport in via permease (no H+)
   Fe2+ [periplasm] → Fe2+ [cytosol]
   Genes: k141_25_166

6. Iron transport from ferric-dicitrate via ABC system (periplasm)
   ATP [cytosol] + Fe(III)dicitrate [periplasm] + H2O [cytosol] → ADP [cytosol] + 2 Citrate [cytosol] + Iron (Fe3+) [cytosol] + H+ [cytosol] + Phosphate [cytosol]
   Genes: k141_65_56 or (k141_56_111 and k141_56_112)

7. Fe-enterobactin transport via ABC system (periplasm), EC 3.6.3.34
   ATP [cytosol] + Fe-enterobactin [periplasm] + H2O [cytosol] → ADP [cytosol] + Fe-enterobactin [cytosol] + H+ [cytosol] + Phosphate [cytosol]
   Genes: k141_56_111 and k141_56_112

8. Fe-enterobactin reduction (Fe(III)-unloading)
   2 Fe-enterobactin + Reduced FMN → 2 Enterochelin + 2 Fe2+ + FMN C17H19N4O9P + 2 H+  (cytosol)

9. Enterochelin transport (secretion periplasm)
   Enterochelin [periplasm] + H+ [periplasm] → Enterochelin [extracellular space] + H+ [cytosol]

10. Ferroxidase, EC 1.16.3.1
   4 Fe2+ + 4 H+ + O2 → 4 Iron (Fe3+) + 2 H2O  (periplasm)

11. Iron (III) transport via ABC system (periplasm to cytoplasm), EC 3.6.3.30
   ATP [cytosol] + Iron (Fe3+) [periplasm] + H2O [cytosol] → ADP [cytosol] + Iron (Fe3+) [cytosol] + H+ [cytosol] + Phosphate [cytosol]
   Genes: k141_46_46 or (k141_46_46 and k141_65_56)

12. Mercury (Hg+2) ABC transporter (periplasm)
   ATP [cytosol] + H2O [cytosol] + Mercury charged 2 [cytosol] → ADP [cytosol] + H+ [cytosol] + Mercury charged 2 [periplasm] + Phosphate [cytosol]
   Genes: k141_56_269 or k141_56_374

13. Magnesium (+2) transport in via diffusion
   Magnesium [periplasm] → Magnesium [cytosol]
   Genes: k141_26_105

14. Magnesium (Mg+2) ABC transporter (ubtake, periplasm), EC 3.6.3.2
   ATP [cytosol] + H2O [cytosol] + Magnesium [periplasm] → ADP [cytosol] + H+ [cytosol] + Magnesium [cytosol] + Phosphate [cytosol]
   Genes: k141_11_86 or k141_25_9

15. Nitrious oxide transport (diffusion)
   Nitrous oxide [periplasm] ⇌ Nitrous oxide [cytosol]
   Genes: none (spontaneous)

16. Sodium proton antiporter (H:NA is 2) (periplasm)
   2 H+ [periplasm] + Sodium [cytosol] → 2 H+ [cytosol] + Sodium [periplasm]
   Genes: k141_25_43

17. Sodium transport out via proton antiport (cytoplasm to periplasm)
   H+ [periplasm] + Sodium [cytosol] → H+ [cytosol] + Sodium [periplasm]
   Genes: k141_25_80 or k141_38_19

18. Ammonia reversible transport (periplasm)
   Ammonium [periplasm] ⇌ Ammonium [cytosol]
   Genes: none (spontaneous)

19. O2 transport via diffusion (periplasm)
   O2 [periplasm] ⇌ O2 [cytosol]
   Genes: none (spontaneous)

20. Phosphate reversible transport via symport (periplasm)
   H+ [periplasm] + Phosphate [periplasm] → H+ [cytosol] + Phosphate [cytosol]

21. Salmochelin S4 Fe III transport via ABC system periplasm
   ATP [cytosol] + H2O [cytosol] + Salmochelin-S4-Fe-III [periplasm] → ADP [cytosol] + H+ [cytosol] + Phosphate [cytosol] + Salmochelin-S4-Fe-III [cytosol]
   Genes: k141_56_111 and k141_56_112

22. Salmochelin S4 Fe III reduction Fe III unloading
   FADH2 + 2 Salmochelin-S4-Fe-III → FAD + 2 Fe2+ + 4 H+ + 2 Salmochelin-S4  (cytosol)

23. Salmochelin S4 transport secretion periplasm
   H+ [periplasm] + Salmochelin-S4 [periplasm] → H+ [cytosol] + Salmochelin-S4 [extracellular space]

24. Sulfate transport in via proton symport (periplasm to cytoplasm)
   H+ [periplasm] + Sulfate [periplasm] → H+ [cytosol] + Sulfate [cytosol]
   Genes: k141_38_6

25. Sulfate transport via ABC system (periplasm), EC 3.6.3.25
   ATP [cytosol] + H2O [cytosol] + Sulfate [periplasm] → ADP [cytosol] + H+ [cytosol] + Phosphate [cytosol] + Sulfate [cytosol]
   Genes: k141_35_202 or k141_50_29

26. Thiosulfate transport via ABC system (periplasm), EC 3.6.3.25
   ATP [cytosol] + H2O [cytosol] + Thiosulfate [periplasm] → ADP [cytosol] + H+ [cytosol] + Phosphate [cytosol] + Thiosulfate [cytosol]
   Genes: k141_35_202 or k141_50_29

27. Cadmium (Cd+2) ABC transporter (periplasm), EC 3.6.3.3, 3.6.3.46
   ATP [cytosol] + Cadmium [cytosol] + H2O [cytosol] → ADP [cytosol] + Cadmium [periplasm] + H+ [cytosol] + Phosphate [cytosol]
   Genes: k141_56_269 or k141_56_374

28. Cadmium (+2) transport in via permease (no H+)
   Cadmium [periplasm] → Cadmium [cytosol]
   Genes: k141_25_166

29. Cadmium (Cd+2) transport out via proton antiport (periplasm)
   Cadmium [cytosol] + H+ [periplasm] → Cadmium [periplasm] + H+ [cytosol]
   Genes: k141_56_433

30. Chloride transport out via proton antiport (2:1) (periplasm)
   2 Chloride [cytosol] + H+ [periplasm] → 2 Chloride [periplasm] + H+ [cytosol]
   Genes: k141_38_143

31. Chloride ion transport in via diffusion (periplasm)
   Chloride [periplasm] → Chloride [cytosol]
   Genes: k141_38_143

32. Cobalt (Co+2) ABC transporter (periplasm)
   ATP [cytosol] + Co2+ [cytosol] + H2O [cytosol] → ADP [cytosol] + Co2+ [periplasm] + H+ [cytosol] + Phosphate [cytosol]
   Genes: k141_38_74 or k141_56_269 or k141_56_374

33. Cobalt transport in via permease (no H+)
   Co2+ [periplasm] → Co2+ [cytosol]
   Genes: k141_25_166 or k141_26_105

34. Cobalt (Co+2) transport out via proton antiport (periplasm)
   Co2+ [cytosol] + H+ [periplasm] → Co2+ [periplasm] + H+ [cytosol]
   Genes: k141_56_433

35. Cobalt II transport via ABC system periplasm I
   ATP [cytosol] + Co2+ [periplasm] + H2O [cytosol] → ADP [cytosol] + Co2+ [cytosol] + H+ [cytosol] + Phosphate [cytosol]
   Genes: k141_38_74 or k141_56_379

36. Copper (Cu+2) ABC transporter (periplasm), EC 3.6.3.4
   ATP [cytosol] + Copper [cytosol] + H2O [cytosol] → ADP [cytosol] + Copper [periplasm] + H+ [cytosol] + Phosphate [cytosol]
   Genes: k141_56_269 or k141_56_374

37. Copper transport in via permease (no H+)
   Copper [periplasm] → Copper [cytosol]
   Genes: k141_25_166

38. Potassium ABC transporter (periplasm), EC 3.6.3.10, 3.6.3.12
   ATP [cytosol] + H2O [cytosol] + Potassium [periplasm] → ADP [cytosol] + H+ [cytosol] + Potassium [cytosol] + Phosphate [cytosol]
   Genes: (k141_56_269 and k141_56_270) or (k141_56_266 and k141_56_269 and k141_56_270) or (k141_56_268 and k141_56_269 and k141_56_270)

39. Potassium transport out via proton antiport (periplasm)
   H+ [periplasm] + Potassium [cytosol] → H+ [cytosol] + Potassium [periplasm]
   Genes: k141_44_14 or k141_56_3

40. Potassium transport in via proton symport (periplasm)
   H+ [periplasm] + Potassium [periplasm] → H+ [cytosol] + Potassium [cytosol]
   Genes: k141_11_36 or k141_46_137 or (k141_11_36 and k141_46_137)

41. Manganese (Mn+2) transport out via proton antiport (periplasm)
   H+ [periplasm] + Manganese [cytosol] → H+ [cytosol] + Manganese [periplasm]
   Genes: k141_56_433

42. Manganese transport in via permease (no H+)
   Manganese [periplasm] → Manganese [cytosol]
   Genes: k141_25_166

43. Manganese Mn2 transport via ABC system periplasm, EC 3.6.3.35
   ATP [cytosol] + H2O [cytosol] + Manganese [periplasm] → ADP [cytosol] + H+ [cytosol] + Manganese [cytosol] + Phosphate [cytosol]
   Genes: k141_35_79 or k141_46_202 or (k141_46_142 and k141_46_202) or (k141_46_142 and k141_56_112)

44. Nickle (Ni+2) ABC transporter (periplasm), EC 3.6.3.24
   ATP [cytosol] + H2O [cytosol] + Nickel [cytosol] → ADP [cytosol] + H+ [cytosol] + Nickel [periplasm] + Phosphate [cytosol]
   Genes: k141_56_269 or k141_56_374

45. Nickel (+2) transport in via permease (no H+)
   Nickel [periplasm] → Nickel [cytosol]
   Genes: k141_26_105

46. Nickle (Ni+2) transport out via proton antiport (periplasm)
   H+ [periplasm] + Nickel [cytosol] → H+ [cytosol] + Nickel [periplasm]
   Genes: k141_56_433

47. Nickel transport via ABC system (uptake, periplasm), EC 3.6.3.24
   ATP [cytosol] + H2O [cytosol] + Nickel [periplasm] → ADP [cytosol] + H+ [cytosol] + Nickel [cytosol] + Phosphate [cytosol]
   Genes: k141_38_74 or k141_46_226

48. Zinc (Zn+2) ABC transporter, efflux (periplasm), EC 3.6.3.5
   ATP [cytosol] + H2O [cytosol] + Zinc [cytosol] → ADP [cytosol] + H+ [cytosol] + Phosphate [cytosol] + Zinc [periplasm]
   Genes: k141_56_269 or k141_56_374

49. Zinc transport in via permease (no H+)
   Zinc [periplasm] → Zinc [cytosol]
   Genes: k141_25_166

50. Zinc (Zn+2) transport out via proton antiport (periplasm)
   H+ [periplasm] + Zinc [cytosol] → H+ [cytosol] + Zinc [periplasm]
   Genes: k141_56_433

51. Zinc (Zn+2) transport via ABC system (periplasm), EC 3.6.3.5
   ATP [cytosol] + H2O [cytosol] + Zinc [periplasm] → ADP [cytosol] + H+ [cytosol] + Phosphate [cytosol] + Zinc [cytosol]
   Genes: k141_35_79 or k141_46_202 or (k141_46_142 and k141_46_202)

Genes: k141_25_165, k141_56_269, k141_56_374, k141_56_433, k141_25_166, k141_38_143, k141_38_74, k141_26_105, k141_56_379, k141_31_44, k141_46_142, k141_56_112, k141_63_31, k141_65_56, k141_56_111, k141_46_46, k141_56_348, k141_56_270, k141_56_266, k141_56_268, k141_11_36, k141_46_137, k141_44_14, k141_56_3, k141_11_86, k141_25_9, k141_35_79, k141_46_202, k141_25_43, k141_25_80, k141_38_19, k141_46_226, k141_38_6, k141_35_202, k141_50_29